AGORA 1.03 Bacillus cereus G9842: genome-scale metabolic model of Bacillus cereus G9842
AGORA reconstructs the metabolism of human gut microbes semi-automatically (Magnusdottir et al. 2017, PMID 27893703).

The model has 1586 reactions, 1263 metabolites and 1125 genes. Metabolites by compartment: cytosol 1096, extracellular space 167.

Subsystems (reactions, genes):
- Exchange/demand reaction: 195, 130
- Glycerophospholipid metabolism: 191, 35
- Transport, extracellular: 187, 195
- Fatty acid synthesis: 141, 35
- Cell wall biosynthesis: 75, 46
- Nucleotide interconversion: 73, 45
- Valine, leucine, and isoleucine metabolism: 41, 38
- Arginine and proline metabolism: 37, 52
- Glycolysis/gluconeogenesis: 34, 37
- Methionine and cysteine metabolism: 29, 27
- Citric acid cycle: 27, 22
- Folate metabolism: 27, 18
- Pyrimidine synthesis: 25, 19
- Glycine, serine, alanine, and threonine metabolism: 22, 31
- Pentose phosphate pathway: 22, 23
- Ubiquinone and other terpenoid-quinone biosynthesis: 19, 12
- Peptide metabolism: 18, 7
- Starch and sucrose metabolism: 18, 9
- Histidine metabolism: 18, 20
- Reactions with no subsystem: 18, 46
- Biotin metabolism: 17, 11
- NAD metabolism: 17, 18
- Pyruvate metabolism: 16, 22
- Terpenoid backbone biosynthesis: 15, 11
- Butanoate metabolism: 14, 19
- Tryptophan metabolism: 14, 19
- Phenylalanine metabolism: 14, 18
- Glyoxylate and dicarboxylate metabolism: 13, 14
- Thiamine metabolism: 13, 12
- Vitamin B12 metabolism: 12, 8
- Aminosugar metabolism: 12, 17
- Purine synthesis: 12, 13
- Vitamin B2 metabolism: 12, 12
- Pyrimidine catabolism: 12, 8
- Glutamate metabolism: 11, 10
- Alanine and aspartate metabolism: 11, 33
- CoA synthesis: 10, 13
- Heme synthesis: 10, 13
- Purine catabolism: 9, 15
- Propanoate metabolism: 9, 20
- Fatty acid oxidation: 9, 10
- Lysine metabolism: 9, 9
- Urea cycle: 7, 8
- Oxidative phosphorylation: 6, 8
- Unassigned: 6, 5
- Sulfur metabolism: 5, 7
- Nitrogen metabolism: 5, 7
- Fructose and mannose metabolism: 5, 3
- Vitamin B6 metabolism: 4, 5
- Nucleotide salvage pathway: 4, 5
- Tetrahydrobiopterin metabolism: 4, 4
- Cholesterol metabolism: 4, 4
- Galactose metabolism: 4, 8
- Plant polysaccharide degradation: 4, 1
- Pentose and glucuronate interconversions: 3, 7
- beta-Alanine metabolism: 3, 3
- Lipopolysaccharide biosynthesis: 3, 4
- Inositol phosphate metabolism: 3, 1
- Tyrosine metabolism: 3, 3
- ROS detoxification: 3, 17
- Aminobenzoate degradation: 2, 3
- Miscellaneous: 2, 3
- Nucleotide sugar metabolism: 2, 4
- tRNA Charging: 2, 2
- Ascorbate and aldarate metabolism: 2, 1
- Biosynthesis of siderophore group nonribosomal peptides: 2, 8
- Naphthalene degradation: 2, 3
- Benzoate degradation: 1, 1
- Phosphonate and phosphinate metabolism: 1, 1
- Methane metabolism: 1, 0
- Glutathione metabolism: 1, 7
- Squalene and cholesterol synthesis: 1, 1
- Aminophosphonate metabolism: 1, 1
- Lipoate metabolism: 1, 3
- Others: 1, 1

Biomass reaction biomass205: 0.0079397 10-Formyltetrahydrofolate + 0.0079397 2-Demethylmenaquinone 8 + 0.0079397 5-Methyltetrahydrofolate + 0.0079397 acyl carrier protein + 0.0018061 Peptidoglycan polymer (n subunits) + 0.0079397 Adenosylcobalamin + 0.0018061 Anteisoheptadecanoyllipoteichoic acid (n=24), linked, unsubstituted + 0.0018061 Anteisoheptadecanoyllipoteichoic acid (n=24), linked, N-acetyl-D-glucosamine + 0.0018061 Anteisoheptadecanoyllipoteichoic acid (n=24), linked, D-alanine substituted + 0.0018061 Anteisoheptadecanoyllipoteichoic acid (n=24), linked, glucose substituted + 0.26756 L-alanine + 0.0079397 S-Adenosyl-L-methionine + 0.1934 L-argininium(1+) + 0.14833 L-asparagine + 0.14833 L-aspartate(1-) + 41.2914 ATP + 0.0079397 calcium(2+) + 0.0079397 Chloride + 0.0085871 cardiolipin (tetraoctadecanoyl, n-C18:0) + 0.0085871 cardiolipin (14-methyl-hexadecanoyl, anteiso-C17) + 0.0085871 cardiolipin (15-methyl-hexadecanoyl, iso-C17) + 0.0079397 Coenzyme A + 0.0079397 Co2+ + 0.026124 CTP + 0.0079397 Cu2+ + 0.056954 L-cysteine + 0.013437 dATP + 0.013437 dCTP + 0.013437 dGTP + DNA replication + 0.013437 dTTP + 0.0079397 Flavin adenine dinucleotide oxidized + 0.0079397 Fe2+ + 0.0079397 Fe3+ + 0.26101 L-glutamine + 0.26101 L-glutamate(1-) + 0.40933 Glycine + 0.0018061 glycerol teichoic acid (n=45), linked, unsubstituted + 0.0018061 glycerol teichoic acid (n=45), linked, D-ala substituted + 0.0018061 glycerol teichoic acid (n=45), linked, glucose substituted + 0.0079397 Reduced glutathione + 0.042403 GTP + 37.16 Water + 0.081948 L-histidine + 0.0018061 Isoheptadecanoyllipoteichoic acid (n=24), linked, unsubstituted + 0.0018061 Isoheptadecanoyllipoteichoic acid (n=24), linked, N-acetyl-D-glucosamine + 0.0018061 Isoheptadecanoyllipoteichoic acid (n=24), linked, D-alanine substituted + 0.0018061 Isoheptadecanoyllipoteichoic acid (n=24), linked, glucose substituted + 0.27043 L-isoleucine + 0.0079397 potassium + 0.34746 L-leucine + 0.3237 L-lysinium(1+) + 0.1135 L-methionine + 0.0079397 magnesium + 0.0079397 Mn2+ + 0.0079397 Menaquinone 8 + 0.0079397 Nicotinamide adenine dinucleotide + 0.0079397 Nicotinamide adenine dinucleotide phosphate + 0.0085871 phosphatidylethanolamine (dioctadecanoyl, n-C18:0) + 0.0085871 Phosphatidylethanolamine (14-methyl-hexadecanoyl, anteiso-C17) + 0.0085871 Phosphatidylethanolamine (15-methyl-hexadecanoyl, iso-C17) + 0.0085871 Phosphatidylglycerol (dioctadecanoyl, n-C18:0) + 0.0085871 Phosphatidylglycerol (14-methyl-hexadecanoyl, anteiso-C17) + 0.0085871 Phosphatidylglycerol (15-methyl-hexadecanoyl, iso-C17) + 0.17619 L-phenylalanine + 0.0079397 Protoheme + 0.16103 L-proline + Protein biosynthesis + 0.0079397 Putrescine + 0.0079397 Pyridoxal 5-phosphate + 0.0079397 Ubiquinone-8 + 0.0079397 Riboflavin + RNA transcription + 0.21675 L-serine + 0.0079397 Siroheme + 0.0079397 sulfate + 0.0079397 Spermidine + 0.0018061 Stearoyllipoteichoic acid (n=24), linked, unsubstituted + 0.0018061 Stearoyllipoteichoic acid (n=24), linked, N-acetyl-D-glucosamine + 0.0018061 Stearoyllipoteichoic acid (n=24), linked, D-alanine substituted + 0.0018061 Stearoyllipoteichoic acid (n=24), linked, glucose substituted + 0.0018061 minor teichoic acid (acetylgalactosamine glucose phosphate, n=30) + 0.0079397 5,6,7,8-Tetrahydrofolate + 0.0079397 Thiamine diphosphate + 0.18684 L-threonine + 0.054496 L-tryptophan + 0.11104 L-tyrosine + 0.0018061 Undecaprenyl diphosphate + 0.028225 UTP + 0.30772 L-valine + 0.0079397 Zinc => 0.0072242 Peptidoglycan polymer (n-1 subunits) + 41.257 ADP + 0.0079397 apoprotein + Produced biomass + 0.0079397 Cobinamide + 0.0079397 5,6-Dimethylbenzimidazole + 41.257 proton + 41.2491 hydrogenphosphate + 0.18489 Diphosphate